One subsystem of test (arendma/Crekapp), a genome-scale metabolic model of an organism or community that the file does not name: 1638 reactions and 56 genes (part 3 of 13).

179. omega-6 desaturase (18:2(9Z,12Z)/16:3(7Z,10Z,13Z)) (DGDG) (No6)
   0.0021259 prot_Q2HZ23 [cytosol] + 0.0021259 prot_O48663 [cytosol] + pmet_DGDGW6DS1829Z12Z1637Z10Z13Z [chloroplast] -> Digalactosyldiacylglycerol (1-(9Z,12Z)-octadecadienoyl,2-(7Z,10Z,13Z)-hexadecatrienoyl, 18:2(9Z,12Z)/16:3(7Z,10Z,13Z)) [chloroplast] + Reduced ferredoxin [chloroplast] + 2 H2O [chloroplast] + 4 Nicotinamide adenine dinucleotide phosphate [chloroplast]
   Genes: O48663 and Q2HZ24

180. omega-6 desaturase (18:2(9Z,12Z)/16:3(7Z,10Z,13Z)) (DGDG) (No7)
   0.0021259 prot_Q2HZ23 [cytosol] + pmet_DGDGW6DS1829Z12Z1637Z10Z13Z [chloroplast] -> Digalactosyldiacylglycerol (1-(9Z,12Z)-octadecadienoyl,2-(7Z,10Z,13Z)-hexadecatrienoyl, 18:2(9Z,12Z)/16:3(7Z,10Z,13Z)) [chloroplast] + Reduced ferredoxin [chloroplast] + 2 H2O [chloroplast] + 4 Nicotinamide adenine dinucleotide phosphate [chloroplast]
   Genes: Q2HZ24

181. omega-3 desaturase (18:1(9Z)/16:3(7Z,10Z,13Z)) (DGDG) (No2)
   0.018519 prot_Q2HZ22 [cytosol] + pmet_DGDGW3DS1819Z1637Z10Z13Z [chloroplast] + 0.018519 prot_A8HMC4 [cytosol] -> Digalactosyldiacylglycerol (1-(9Z)-octadecenoyl,2-(7Z,10Z,13Z)-hexadecatrienoyl, 18:1(9Z)/16:3(7Z,10Z,13Z)) [chloroplast] + Reduced ferredoxin [chloroplast] + 2 H2O [chloroplast] + 4 Nicotinamide adenine dinucleotide phosphate [chloroplast]
   Genes: A8HMC4 and Q2HZ22

182. omega-3 desaturase (18:1(9Z)/16:3(7Z,10Z,13Z)) (DGDG) (No3)
   0.018519 prot_Q2HZ24 [cytosol] + pmet_DGDGW3DS1819Z1637Z10Z13Z [chloroplast] + 0.018519 prot_A8HMC4 [cytosol] -> Digalactosyldiacylglycerol (1-(9Z)-octadecenoyl,2-(7Z,10Z,13Z)-hexadecatrienoyl, 18:1(9Z)/16:3(7Z,10Z,13Z)) [chloroplast] + Reduced ferredoxin [chloroplast] + 2 H2O [chloroplast] + 4 Nicotinamide adenine dinucleotide phosphate [chloroplast]
   Genes: A8HMC4

183. omega-3 desaturase (18:1(9Z)/16:3(7Z,10Z,13Z)) (DGDG) (No4)
   0.018519 prot_Q2HZ23 [cytosol] + pmet_DGDGW3DS1819Z1637Z10Z13Z [chloroplast] + 0.018519 prot_A8HMC4 [cytosol] -> Digalactosyldiacylglycerol (1-(9Z)-octadecenoyl,2-(7Z,10Z,13Z)-hexadecatrienoyl, 18:1(9Z)/16:3(7Z,10Z,13Z)) [chloroplast] + Reduced ferredoxin [chloroplast] + 2 H2O [chloroplast] + 4 Nicotinamide adenine dinucleotide phosphate [chloroplast]
   Genes: A8HMC4 and Q2HZ24

184. omega-6 desaturase (18:2(9Z,12Z)/16:2(7Z,10Z)) (DGDG) (arm)
   Digalactosyldiacylglycerol (1-(9Z)-octadecenoyl,2-(7Z,10Z)-hexadecadienoyl, 18:1(9Z)/16:2(7Z,10Z)) + Oxidized ferredoxin + 4 Nicotinamide adenine dinucleotide phosphate - reduced + O2 -> pmet_DGDGW6DS1829Z12Z1627Z10Z1  (chloroplast)
   Genes: (O48663 and A0A2K3CTD8) or (A0A2K3DQ46 and A0A2K3CTD8) or (O48663 and Q2HZ22) or (A0A2K3DQ46 and Q2HZ22) or (O48663 and Q2HZ21) or (A0A2K3DQ46 and Q2HZ21) or (O48663 and Q2HZ24) or (A0A2K3DQ46 and Q2HZ24) or (O48663 and Q2HZ23) or (A0A2K3DQ46 and Q2HZ23)

185. omega-6 desaturase (18:2(9Z,12Z)/16:2(7Z,10Z)) (DGDG) (No1)
   0.0021259 prot_O48663 [cytosol] + pmet_DGDGW6DS1829Z12Z1627Z10Z1 [chloroplast] -> Digalactosyldiacylglycerol (1-(9Z,12Z)-octadecadienoyl,2-(7Z,10Z)-hexadecadienoyl, 18:2(9Z,12Z)/16:2(7Z,10Z)) [chloroplast] + Reduced ferredoxin [chloroplast] + 2 H2O [chloroplast] + 4 Nicotinamide adenine dinucleotide phosphate [chloroplast]
   Genes: O48663

186. digalatcosyldiacylglycerol 16-carbon delta4-desaturase (18:2(9Z,12Z)/16:3(4Z,7Z,10Z))
   Digalactosyldiacylglycerol (1-(9Z,12Z)-octadecadienoyl,2-(7Z,10Z)-hexadecadienoyl, 18:2(9Z,12Z)/16:2(7Z,10Z)) + Oxidized ferredoxin + 4 Nicotinamide adenine dinucleotide phosphate - reduced + O2 -> Digalactosyldiacylglycerol (1-(9Z,12Z)-octadecadienoyl,2-(4Z,7Z,10Z)-hexadecatrienoyl, 18:2(9Z,12Z)/16:3(4Z,7Z,10Z)) + Reduced ferredoxin + 2 H2O + 4 Nicotinamide adenine dinucleotide phosphate  (chloroplast)
   Genes: A0A2K3CTD8 or Q2HZ22 or Q2HZ21 or Q2HZ24 or Q2HZ23

187. digalactosyl-diacylglycerol galactohydrolase (18:2(9Z,12Z)/16:2(7Z,10)) (No1)
   Digalactosyldiacylglycerol (1-(9Z,12Z)-octadecadienoyl,2-(7Z,10Z)-hexadecadienoyl, 18:2(9Z,12Z)/16:2(7Z,10Z)) [chloroplast] + H2O [chloroplast] + 7.6947e-05 prot_A0A2K3E6D1 [cytosol] -> D-Galactose [chloroplast] + Monogalactosyldiacylglycerol (1-(9Z,12Z)-octadecadienoyl,2-(7Z,10Z)-hexadecadienoyl, 18:2(9Z,12Z)/16:2(7Z,10Z)) [chloroplast]
   Genes: A0A2K3E6D1

188. omega-3 desaturase (18:2(9Z,12Z)/16:3(7Z,10Z,13Z)) (DGDG) (arm)
   Digalactosyldiacylglycerol (1-(9Z,12Z)-octadecadienoyl,2-(7Z,10Z)-hexadecadienoyl, 18:2(9Z,12Z)/16:2(7Z,10Z)) + Oxidized ferredoxin + 4 Nicotinamide adenine dinucleotide phosphate - reduced + O2 -> pmet_DGDGW3DS1829Z12Z1637Z10Z13Z  (chloroplast)
   Genes: (A8HMC4 and A0A2K3CTD8) or (A8HMC4 and Q2HZ22) or (A8HMC4 and Q2HZ21) or (A8HMC4 and Q2HZ24) or (A8HMC4 and Q2HZ23)

189. omega-3 desaturase (18:2(9Z,12Z)/16:3(7Z,10Z,13Z)) (DGDG) (No1)
   0.018519 prot_A8HMC4 [cytosol] + pmet_DGDGW3DS1829Z12Z1637Z10Z13Z [chloroplast] -> Digalactosyldiacylglycerol (1-(9Z,12Z)-octadecadienoyl,2-(7Z,10Z,13Z)-hexadecatrienoyl, 18:2(9Z,12Z)/16:3(7Z,10Z,13Z)) [chloroplast] + Reduced ferredoxin [chloroplast] + 2 H2O [chloroplast] + 4 Nicotinamide adenine dinucleotide phosphate [chloroplast]
   Genes: A8HMC4

190. omega-3 desaturase (18:2(9Z,12Z)/16:3(7Z,10Z,13Z)) (DGDG) (No2)
   0.018519 prot_Q2HZ22 [cytosol] + 0.018519 prot_A8HMC4 [cytosol] + pmet_DGDGW3DS1829Z12Z1637Z10Z13Z [chloroplast] -> Digalactosyldiacylglycerol (1-(9Z,12Z)-octadecadienoyl,2-(7Z,10Z,13Z)-hexadecatrienoyl, 18:2(9Z,12Z)/16:3(7Z,10Z,13Z)) [chloroplast] + Reduced ferredoxin [chloroplast] + 2 H2O [chloroplast] + 4 Nicotinamide adenine dinucleotide phosphate [chloroplast]
   Genes: A8HMC4 and Q2HZ22

191. omega-3 desaturase (18:2(9Z,12Z)/16:3(7Z,10Z,13Z)) (DGDG) (No3)
   0.018519 prot_Q2HZ24 [cytosol] + 0.018519 prot_A8HMC4 [cytosol] + pmet_DGDGW3DS1829Z12Z1637Z10Z13Z [chloroplast] -> Digalactosyldiacylglycerol (1-(9Z,12Z)-octadecadienoyl,2-(7Z,10Z,13Z)-hexadecatrienoyl, 18:2(9Z,12Z)/16:3(7Z,10Z,13Z)) [chloroplast] + Reduced ferredoxin [chloroplast] + 2 H2O [chloroplast] + 4 Nicotinamide adenine dinucleotide phosphate [chloroplast]
   Genes: A8HMC4

192. omega-3 desaturase (18:2(9Z,12Z)/16:3(7Z,10Z,13Z)) (DGDG) (No4)
   0.018519 prot_Q2HZ23 [cytosol] + 0.018519 prot_A8HMC4 [cytosol] + pmet_DGDGW3DS1829Z12Z1637Z10Z13Z [chloroplast] -> Digalactosyldiacylglycerol (1-(9Z,12Z)-octadecadienoyl,2-(7Z,10Z,13Z)-hexadecatrienoyl, 18:2(9Z,12Z)/16:3(7Z,10Z,13Z)) [chloroplast] + Reduced ferredoxin [chloroplast] + 2 H2O [chloroplast] + 4 Nicotinamide adenine dinucleotide phosphate [chloroplast]
   Genes: A8HMC4 and Q2HZ24

193. omega-3 desaturase (18:3(9Z,12Z,15Z)/16:2(7Z,10Z)) (DGDG) (arm)
   Digalactosyldiacylglycerol (1-(9Z,12Z)-octadecadienoyl,2-(7Z,10Z)-hexadecadienoyl, 18:2(9Z,12Z)/16:2(7Z,10Z)) + Oxidized ferredoxin + 4 Nicotinamide adenine dinucleotide phosphate - reduced + O2 -> pmet_DGDGW3DS1839Z12Z15Z1627Z10Z  (chloroplast)
   Genes: (A8HMC4 and A0A2K3CTD8) or (A8HMC4 and Q2HZ22) or (A8HMC4 and Q2HZ21) or (A8HMC4 and Q2HZ24) or (A8HMC4 and Q2HZ23)

194. omega-3 desaturase (18:3(9Z,12Z,15Z)/16:2(7Z,10Z)) (DGDG) (No1)
   0.018519 prot_A8HMC4 [cytosol] + pmet_DGDGW3DS1839Z12Z15Z1627Z10Z [chloroplast] -> Digalactosyldiacylglycerol (1-(9Z,12Z,15Z)-octadecatrienoyl,2-(7Z,10Z)-hexadecadienoyl, 18:3(9Z,12Z,15Z)/16:2(7Z,10Z)) [chloroplast] + Reduced ferredoxin [chloroplast] + 2 H2O [chloroplast] + 4 Nicotinamide adenine dinucleotide phosphate [chloroplast]
   Genes: A8HMC4

195. digalatcosyldiacylglycerol 16-carbon delta4-desaturase (18:3(9Z,12Z,15Z)/16:3(4Z,7Z,10Z))
   Digalactosyldiacylglycerol (1-(9Z,12Z,15Z)-octadecatrienoyl,2-(7Z,10Z)-hexadecadienoyl, 18:3(9Z,12Z,15Z)/16:2(7Z,10Z)) + Oxidized ferredoxin + 4 Nicotinamide adenine dinucleotide phosphate - reduced + O2 -> Digalactosyldiacylglycerol (1-(9Z,12Z,15Z)-octadecatrienoyl,2-(4Z,7Z,10Z)-hexadecatrienoyl, 18:3(9Z,12Z,15Z)/16:3(4Z,7Z,10Z)) + Reduced ferredoxin + 2 H2O + 4 Nicotinamide adenine dinucleotide phosphate  (chloroplast)
   Genes: A0A2K3CTD8 or Q2HZ22 or Q2HZ21 or Q2HZ24 or Q2HZ23

196. digalactosyl-diacylglycerol galactohydrolase (18:3(9Z,12Z,15Z)/16:2(7Z,10)) (No1)
   Digalactosyldiacylglycerol (1-(9Z,12Z,15Z)-octadecatrienoyl,2-(7Z,10Z)-hexadecadienoyl, 18:3(9Z,12Z,15Z)/16:2(7Z,10Z)) [chloroplast] + H2O [chloroplast] + 7.6947e-05 prot_A0A2K3E6D1 [cytosol] -> D-Galactose [chloroplast] + Monogalactosyldiacylglycerol (1-(9Z,12Z,15Z)-octadecatrienoyl,2-(7Z,10Z)-hexadecadienoyl, 18:3(9Z,12Z,15Z)/16:2(7Z,10Z)) [chloroplast]
   Genes: A0A2K3E6D1

197. omega-3 desaturase (18:3(9Z,12Z,15Z)/16:3(7Z,10Z,13Z)) (DGDG) (arm)
   Digalactosyldiacylglycerol (1-(9Z,12Z,15Z)-octadecatrienoyl,2-(7Z,10Z)-hexadecadienoyl, 18:3(9Z,12Z,15Z)/16:2(7Z,10Z)) + Oxidized ferredoxin + 4 Nicotinamide adenine dinucleotide phosphate - reduced + O2 -> pmet_DGDGW3DS1839Z12Z15Z1637Z10Z13Z2  (chloroplast)
   Genes: (A8HMC4 and A0A2K3CTD8) or (A8HMC4 and Q2HZ22) or (A8HMC4 and Q2HZ21) or (A8HMC4 and Q2HZ24) or (A8HMC4 and Q2HZ23)

198. omega-3 desaturase (18:3(9Z,12Z,15Z)/16:3(7Z,10Z,13Z)) (DGDG) (No1)
   0.018519 prot_A8HMC4 [cytosol] + pmet_DGDGW3DS1839Z12Z15Z1637Z10Z13Z2 [chloroplast] -> Digalactosyldiacylglycerol (1-(9Z,12Z,15Z)-octadecatrienoyl,2-(7Z,10Z,13Z)-hexadecatrienoyl, 18:3(9Z,12Z,15Z)/16:3(7Z,10Z,13Z)) [chloroplast] + Reduced ferredoxin [chloroplast] + 2 H2O [chloroplast] + 4 Nicotinamide adenine dinucleotide phosphate [chloroplast]
   Genes: A8HMC4

199. omega-3 desaturase (18:3(9Z,12Z,15Z)/16:3(7Z,10Z,13Z)) (DGDG) (No2)
   0.018519 prot_Q2HZ22 [cytosol] + 0.018519 prot_A8HMC4 [cytosol] + pmet_DGDGW3DS1839Z12Z15Z1637Z10Z13Z2 [chloroplast] -> Digalactosyldiacylglycerol (1-(9Z,12Z,15Z)-octadecatrienoyl,2-(7Z,10Z,13Z)-hexadecatrienoyl, 18:3(9Z,12Z,15Z)/16:3(7Z,10Z,13Z)) [chloroplast] + Reduced ferredoxin [chloroplast] + 2 H2O [chloroplast] + 4 Nicotinamide adenine dinucleotide phosphate [chloroplast]
   Genes: A8HMC4 and Q2HZ22

200. omega-3 desaturase (18:3(9Z,12Z,15Z)/16:3(7Z,10Z,13Z)) (DGDG) (No3)
   0.018519 prot_Q2HZ24 [cytosol] + 0.018519 prot_A8HMC4 [cytosol] + pmet_DGDGW3DS1839Z12Z15Z1637Z10Z13Z2 [chloroplast] -> Digalactosyldiacylglycerol (1-(9Z,12Z,15Z)-octadecatrienoyl,2-(7Z,10Z,13Z)-hexadecatrienoyl, 18:3(9Z,12Z,15Z)/16:3(7Z,10Z,13Z)) [chloroplast] + Reduced ferredoxin [chloroplast] + 2 H2O [chloroplast] + 4 Nicotinamide adenine dinucleotide phosphate [chloroplast]
   Genes: A8HMC4

201. omega-3 desaturase (18:3(9Z,12Z,15Z)/16:3(7Z,10Z,13Z)) (DGDG) (No4)
   0.018519 prot_Q2HZ23 [cytosol] + 0.018519 prot_A8HMC4 [cytosol] + pmet_DGDGW3DS1839Z12Z15Z1637Z10Z13Z2 [chloroplast] -> Digalactosyldiacylglycerol (1-(9Z,12Z,15Z)-octadecatrienoyl,2-(7Z,10Z,13Z)-hexadecatrienoyl, 18:3(9Z,12Z,15Z)/16:3(7Z,10Z,13Z)) [chloroplast] + Reduced ferredoxin [chloroplast] + 2 H2O [chloroplast] + 4 Nicotinamide adenine dinucleotide phosphate [chloroplast]
   Genes: A8HMC4 and Q2HZ24

202. omega-3 desaturase (18:3(9Z,12Z,15Z)/16:2(7Z,10Z)) (DGDG) (No2)
   0.018519 prot_Q2HZ22 [cytosol] + 0.018519 prot_A8HMC4 [cytosol] + pmet_DGDGW3DS1839Z12Z15Z1627Z10Z [chloroplast] -> Digalactosyldiacylglycerol (1-(9Z,12Z,15Z)-octadecatrienoyl,2-(7Z,10Z)-hexadecadienoyl, 18:3(9Z,12Z,15Z)/16:2(7Z,10Z)) [chloroplast] + Reduced ferredoxin [chloroplast] + 2 H2O [chloroplast] + 4 Nicotinamide adenine dinucleotide phosphate [chloroplast]
   Genes: A8HMC4 and Q2HZ22

203. omega-3 desaturase (18:3(9Z,12Z,15Z)/16:2(7Z,10Z)) (DGDG) (No3)
   0.018519 prot_Q2HZ24 [cytosol] + 0.018519 prot_A8HMC4 [cytosol] + pmet_DGDGW3DS1839Z12Z15Z1627Z10Z [chloroplast] -> Digalactosyldiacylglycerol (1-(9Z,12Z,15Z)-octadecatrienoyl,2-(7Z,10Z)-hexadecadienoyl, 18:3(9Z,12Z,15Z)/16:2(7Z,10Z)) [chloroplast] + Reduced ferredoxin [chloroplast] + 2 H2O [chloroplast] + 4 Nicotinamide adenine dinucleotide phosphate [chloroplast]
   Genes: A8HMC4

204. omega-3 desaturase (18:3(9Z,12Z,15Z)/16:2(7Z,10Z)) (DGDG) (No4)
   0.018519 prot_Q2HZ23 [cytosol] + 0.018519 prot_A8HMC4 [cytosol] + pmet_DGDGW3DS1839Z12Z15Z1627Z10Z [chloroplast] -> Digalactosyldiacylglycerol (1-(9Z,12Z,15Z)-octadecatrienoyl,2-(7Z,10Z)-hexadecadienoyl, 18:3(9Z,12Z,15Z)/16:2(7Z,10Z)) [chloroplast] + Reduced ferredoxin [chloroplast] + 2 H2O [chloroplast] + 4 Nicotinamide adenine dinucleotide phosphate [chloroplast]
   Genes: A8HMC4 and Q2HZ24

205. omega-6 desaturase (18:2(9Z,12Z)/16:2(7Z,10Z)) (DGDG) (No2)
   0.0021259 prot_Q2HZ22 [cytosol] + 0.0021259 prot_O48663 [cytosol] + pmet_DGDGW6DS1829Z12Z1627Z10Z1 [chloroplast] -> Digalactosyldiacylglycerol (1-(9Z,12Z)-octadecadienoyl,2-(7Z,10Z)-hexadecadienoyl, 18:2(9Z,12Z)/16:2(7Z,10Z)) [chloroplast] + Reduced ferredoxin [chloroplast] + 2 H2O [chloroplast] + 4 Nicotinamide adenine dinucleotide phosphate [chloroplast]
   Genes: O48663 and Q2HZ22

206. omega-6 desaturase (18:2(9Z,12Z)/16:2(7Z,10Z)) (DGDG) (No3)
   0.0021259 prot_Q2HZ22 [cytosol] + pmet_DGDGW6DS1829Z12Z1627Z10Z1 [chloroplast] -> Digalactosyldiacylglycerol (1-(9Z,12Z)-octadecadienoyl,2-(7Z,10Z)-hexadecadienoyl, 18:2(9Z,12Z)/16:2(7Z,10Z)) [chloroplast] + Reduced ferredoxin [chloroplast] + 2 H2O [chloroplast] + 4 Nicotinamide adenine dinucleotide phosphate [chloroplast]
   Genes: Q2HZ22

207. omega-6 desaturase (18:2(9Z,12Z)/16:2(7Z,10Z)) (DGDG) (No4)
   0.0021259 prot_Q2HZ24 [cytosol] + 0.0021259 prot_O48663 [cytosol] + pmet_DGDGW6DS1829Z12Z1627Z10Z1 [chloroplast] -> Digalactosyldiacylglycerol (1-(9Z,12Z)-octadecadienoyl,2-(7Z,10Z)-hexadecadienoyl, 18:2(9Z,12Z)/16:2(7Z,10Z)) [chloroplast] + Reduced ferredoxin [chloroplast] + 2 H2O [chloroplast] + 4 Nicotinamide adenine dinucleotide phosphate [chloroplast]
   Genes: O48663

208. omega-6 desaturase (18:2(9Z,12Z)/16:2(7Z,10Z)) (DGDG) (No5)
   0.0021259 prot_Q2HZ24 [cytosol] + pmet_DGDGW6DS1829Z12Z1627Z10Z1 [chloroplast] -> Digalactosyldiacylglycerol (1-(9Z,12Z)-octadecadienoyl,2-(7Z,10Z)-hexadecadienoyl, 18:2(9Z,12Z)/16:2(7Z,10Z)) [chloroplast] + Reduced ferredoxin [chloroplast] + 2 H2O [chloroplast] + 4 Nicotinamide adenine dinucleotide phosphate [chloroplast]

209. omega-6 desaturase (18:2(9Z,12Z)/16:2(7Z,10Z)) (DGDG) (No6)
   0.0021259 prot_Q2HZ23 [cytosol] + 0.0021259 prot_O48663 [cytosol] + pmet_DGDGW6DS1829Z12Z1627Z10Z1 [chloroplast] -> Digalactosyldiacylglycerol (1-(9Z,12Z)-octadecadienoyl,2-(7Z,10Z)-hexadecadienoyl, 18:2(9Z,12Z)/16:2(7Z,10Z)) [chloroplast] + Reduced ferredoxin [chloroplast] + 2 H2O [chloroplast] + 4 Nicotinamide adenine dinucleotide phosphate [chloroplast]
   Genes: O48663 and Q2HZ24

210. omega-6 desaturase (18:2(9Z,12Z)/16:2(7Z,10Z)) (DGDG) (No7)
   0.0021259 prot_Q2HZ23 [cytosol] + pmet_DGDGW6DS1829Z12Z1627Z10Z1 [chloroplast] -> Digalactosyldiacylglycerol (1-(9Z,12Z)-octadecadienoyl,2-(7Z,10Z)-hexadecadienoyl, 18:2(9Z,12Z)/16:2(7Z,10Z)) [chloroplast] + Reduced ferredoxin [chloroplast] + 2 H2O [chloroplast] + 4 Nicotinamide adenine dinucleotide phosphate [chloroplast]
   Genes: Q2HZ24

211. omega-6 desaturase (18:1(9Z)/16:2(7Z,10Z)) (DGDG) (No2)
   0.0021259 prot_Q2HZ22 [cytosol] + 0.0021259 prot_O48663 [cytosol] + pmet_DGDGW6DS1819Z1627Z10Z [chloroplast] -> Digalactosyldiacylglycerol (1-(9Z)-octadecenoyl,2-(7Z,10Z)-hexadecadienoyl, 18:1(9Z)/16:2(7Z,10Z)) [chloroplast] + Reduced ferredoxin [chloroplast] + 2 H2O [chloroplast] + 4 Nicotinamide adenine dinucleotide phosphate [chloroplast]
   Genes: O48663 and Q2HZ22

212. omega-6 desaturase (18:1(9Z)/16:2(7Z,10Z)) (DGDG) (No3)
   0.0021259 prot_Q2HZ22 [cytosol] + pmet_DGDGW6DS1819Z1627Z10Z [chloroplast] -> Digalactosyldiacylglycerol (1-(9Z)-octadecenoyl,2-(7Z,10Z)-hexadecadienoyl, 18:1(9Z)/16:2(7Z,10Z)) [chloroplast] + Reduced ferredoxin [chloroplast] + 2 H2O [chloroplast] + 4 Nicotinamide adenine dinucleotide phosphate [chloroplast]
   Genes: Q2HZ22

213. omega-6 desaturase (18:1(9Z)/16:2(7Z,10Z)) (DGDG) (No4)
   0.0021259 prot_Q2HZ24 [cytosol] + 0.0021259 prot_O48663 [cytosol] + pmet_DGDGW6DS1819Z1627Z10Z [chloroplast] -> Digalactosyldiacylglycerol (1-(9Z)-octadecenoyl,2-(7Z,10Z)-hexadecadienoyl, 18:1(9Z)/16:2(7Z,10Z)) [chloroplast] + Reduced ferredoxin [chloroplast] + 2 H2O [chloroplast] + 4 Nicotinamide adenine dinucleotide phosphate [chloroplast]
   Genes: O48663

214. omega-6 desaturase (18:1(9Z)/16:2(7Z,10Z)) (DGDG) (No5)
   0.0021259 prot_Q2HZ24 [cytosol] + pmet_DGDGW6DS1819Z1627Z10Z [chloroplast] -> Digalactosyldiacylglycerol (1-(9Z)-octadecenoyl,2-(7Z,10Z)-hexadecadienoyl, 18:1(9Z)/16:2(7Z,10Z)) [chloroplast] + Reduced ferredoxin [chloroplast] + 2 H2O [chloroplast] + 4 Nicotinamide adenine dinucleotide phosphate [chloroplast]

215. omega-6 desaturase (18:1(9Z)/16:2(7Z,10Z)) (DGDG) (No6)
   0.0021259 prot_Q2HZ23 [cytosol] + 0.0021259 prot_O48663 [cytosol] + pmet_DGDGW6DS1819Z1627Z10Z [chloroplast] -> Digalactosyldiacylglycerol (1-(9Z)-octadecenoyl,2-(7Z,10Z)-hexadecadienoyl, 18:1(9Z)/16:2(7Z,10Z)) [chloroplast] + Reduced ferredoxin [chloroplast] + 2 H2O [chloroplast] + 4 Nicotinamide adenine dinucleotide phosphate [chloroplast]
   Genes: O48663 and Q2HZ24

216. omega-6 desaturase (18:1(9Z)/16:2(7Z,10Z)) (DGDG) (No7)
   0.0021259 prot_Q2HZ23 [cytosol] + pmet_DGDGW6DS1819Z1627Z10Z [chloroplast] -> Digalactosyldiacylglycerol (1-(9Z)-octadecenoyl,2-(7Z,10Z)-hexadecadienoyl, 18:1(9Z)/16:2(7Z,10Z)) [chloroplast] + Reduced ferredoxin [chloroplast] + 2 H2O [chloroplast] + 4 Nicotinamide adenine dinucleotide phosphate [chloroplast]
   Genes: Q2HZ24

217. omega-6 desaturase (18:2(9Z,12Z)/16:1(7Z)) (DGDG) (arm)
   Digalactosyldiacylglycerol (1-(9Z)-octadecenoyl,2-(7Z)-hexadecenoyl, 18:1(9Z)/16:1(7Z)) + Oxidized ferredoxin + 4 Nicotinamide adenine dinucleotide phosphate - reduced + O2 -> pmet_DGDGW6DS1829Z12Z1617Z  (chloroplast)
   Genes: (O48663 and A0A2K3CTD8) or (A0A2K3DQ46 and A0A2K3CTD8) or (O48663 and Q2HZ22) or (A0A2K3DQ46 and Q2HZ22) or (O48663 and Q2HZ21) or (A0A2K3DQ46 and Q2HZ21) or (O48663 and Q2HZ24) or (A0A2K3DQ46 and Q2HZ24) or (O48663 and Q2HZ23) or (A0A2K3DQ46 and Q2HZ23)

218. omega-6 desaturase (18:2(9Z,12Z)/16:1(7Z)) (DGDG) (No1)
   0.0021259 prot_O48663 [cytosol] + pmet_DGDGW6DS1829Z12Z1617Z [chloroplast] -> Digalactosyldiacylglycerol (1-(9Z,12Z)-octadecadienoyl,2-(7Z)-hexadecenoyl, 18:2(9Z,12Z)/16:1(7Z)) [chloroplast] + Reduced ferredoxin [chloroplast] + 2 H2O [chloroplast] + 4 Nicotinamide adenine dinucleotide phosphate [chloroplast]
   Genes: O48663

219. digalactosyl-diacylglycerol galactohydrolase (18:2(9Z,12Z)/16:1(7Z)) (No1)
   Digalactosyldiacylglycerol (1-(9Z,12Z)-octadecadienoyl,2-(7Z)-hexadecenoyl, 18:2(9Z,12Z)/16:1(7Z)) [chloroplast] + H2O [chloroplast] + 7.6947e-05 prot_A0A2K3E6D1 [cytosol] -> D-Galactose [chloroplast] + Monogalactosyldiacylglycerol (1-(9Z,12Z)-octadecadienoyl,2-(7Z)-hexadecenoyl, 18:2(9Z,12Z)/16:1(7Z)) [chloroplast]
   Genes: A0A2K3E6D1

220. omega-6 desaturase (18:2(9Z,12Z)/16:2(7Z,10Z)) (DGDG) (arm)
   Digalactosyldiacylglycerol (1-(9Z,12Z)-octadecadienoyl,2-(7Z)-hexadecenoyl, 18:2(9Z,12Z)/16:1(7Z)) + Oxidized ferredoxin + 4 Nicotinamide adenine dinucleotide phosphate - reduced + O2 -> pmet_DGDGW6DS1829Z12Z1627Z10Z2  (chloroplast)
   Genes: (O48663 and A0A2K3CTD8) or (A0A2K3DQ46 and A0A2K3CTD8) or (O48663 and Q2HZ22) or (A0A2K3DQ46 and Q2HZ22) or (O48663 and Q2HZ21) or (A0A2K3DQ46 and Q2HZ21) or (O48663 and Q2HZ24) or (A0A2K3DQ46 and Q2HZ24) or (O48663 and Q2HZ23) or (A0A2K3DQ46 and Q2HZ23)

221. omega-6 desaturase (18:2(9Z,12Z)/16:2(7Z,10Z)) (DGDG) (No1)
   0.0021259 prot_O48663 [cytosol] + pmet_DGDGW6DS1829Z12Z1627Z10Z2 [chloroplast] -> Digalactosyldiacylglycerol (1-(9Z,12Z)-octadecadienoyl,2-(7Z,10Z)-hexadecadienoyl, 18:2(9Z,12Z)/16:2(7Z,10Z)) [chloroplast] + Reduced ferredoxin [chloroplast] + 2 H2O [chloroplast] + 4 Nicotinamide adenine dinucleotide phosphate [chloroplast]
   Genes: O48663

222. omega-6 desaturase (18:2(9Z,12Z)/16:2(7Z,10Z)) (DGDG) (No2)
   0.0021259 prot_Q2HZ22 [cytosol] + 0.0021259 prot_O48663 [cytosol] + pmet_DGDGW6DS1829Z12Z1627Z10Z2 [chloroplast] -> Digalactosyldiacylglycerol (1-(9Z,12Z)-octadecadienoyl,2-(7Z,10Z)-hexadecadienoyl, 18:2(9Z,12Z)/16:2(7Z,10Z)) [chloroplast] + Reduced ferredoxin [chloroplast] + 2 H2O [chloroplast] + 4 Nicotinamide adenine dinucleotide phosphate [chloroplast]
   Genes: O48663 and Q2HZ22

223. omega-6 desaturase (18:2(9Z,12Z)/16:2(7Z,10Z)) (DGDG) (No3)
   0.0021259 prot_Q2HZ22 [cytosol] + pmet_DGDGW6DS1829Z12Z1627Z10Z2 [chloroplast] -> Digalactosyldiacylglycerol (1-(9Z,12Z)-octadecadienoyl,2-(7Z,10Z)-hexadecadienoyl, 18:2(9Z,12Z)/16:2(7Z,10Z)) [chloroplast] + Reduced ferredoxin [chloroplast] + 2 H2O [chloroplast] + 4 Nicotinamide adenine dinucleotide phosphate [chloroplast]
   Genes: Q2HZ22

224. omega-6 desaturase (18:2(9Z,12Z)/16:2(7Z,10Z)) (DGDG) (No4)
   0.0021259 prot_Q2HZ24 [cytosol] + 0.0021259 prot_O48663 [cytosol] + pmet_DGDGW6DS1829Z12Z1627Z10Z2 [chloroplast] -> Digalactosyldiacylglycerol (1-(9Z,12Z)-octadecadienoyl,2-(7Z,10Z)-hexadecadienoyl, 18:2(9Z,12Z)/16:2(7Z,10Z)) [chloroplast] + Reduced ferredoxin [chloroplast] + 2 H2O [chloroplast] + 4 Nicotinamide adenine dinucleotide phosphate [chloroplast]
   Genes: O48663

225. omega-6 desaturase (18:2(9Z,12Z)/16:2(7Z,10Z)) (DGDG) (No5)
   0.0021259 prot_Q2HZ24 [cytosol] + pmet_DGDGW6DS1829Z12Z1627Z10Z2 [chloroplast] -> Digalactosyldiacylglycerol (1-(9Z,12Z)-octadecadienoyl,2-(7Z,10Z)-hexadecadienoyl, 18:2(9Z,12Z)/16:2(7Z,10Z)) [chloroplast] + Reduced ferredoxin [chloroplast] + 2 H2O [chloroplast] + 4 Nicotinamide adenine dinucleotide phosphate [chloroplast]

226. omega-6 desaturase (18:2(9Z,12Z)/16:2(7Z,10Z)) (DGDG) (No6)
   0.0021259 prot_Q2HZ23 [cytosol] + 0.0021259 prot_O48663 [cytosol] + pmet_DGDGW6DS1829Z12Z1627Z10Z2 [chloroplast] -> Digalactosyldiacylglycerol (1-(9Z,12Z)-octadecadienoyl,2-(7Z,10Z)-hexadecadienoyl, 18:2(9Z,12Z)/16:2(7Z,10Z)) [chloroplast] + Reduced ferredoxin [chloroplast] + 2 H2O [chloroplast] + 4 Nicotinamide adenine dinucleotide phosphate [chloroplast]
   Genes: O48663 and Q2HZ24

227. omega-6 desaturase (18:2(9Z,12Z)/16:2(7Z,10Z)) (DGDG) (No7)
   0.0021259 prot_Q2HZ23 [cytosol] + pmet_DGDGW6DS1829Z12Z1627Z10Z2 [chloroplast] -> Digalactosyldiacylglycerol (1-(9Z,12Z)-octadecadienoyl,2-(7Z,10Z)-hexadecadienoyl, 18:2(9Z,12Z)/16:2(7Z,10Z)) [chloroplast] + Reduced ferredoxin [chloroplast] + 2 H2O [chloroplast] + 4 Nicotinamide adenine dinucleotide phosphate [chloroplast]
   Genes: Q2HZ24

228. omega-6 desaturase (18:2(9Z,12Z)/16:1(7Z)) (DGDG) (No2)
   0.0021259 prot_Q2HZ22 [cytosol] + 0.0021259 prot_O48663 [cytosol] + pmet_DGDGW6DS1829Z12Z1617Z [chloroplast] -> Digalactosyldiacylglycerol (1-(9Z,12Z)-octadecadienoyl,2-(7Z)-hexadecenoyl, 18:2(9Z,12Z)/16:1(7Z)) [chloroplast] + Reduced ferredoxin [chloroplast] + 2 H2O [chloroplast] + 4 Nicotinamide adenine dinucleotide phosphate [chloroplast]
   Genes: O48663 and Q2HZ22

229. omega-6 desaturase (18:2(9Z,12Z)/16:1(7Z)) (DGDG) (No3)
   0.0021259 prot_Q2HZ22 [cytosol] + pmet_DGDGW6DS1829Z12Z1617Z [chloroplast] -> Digalactosyldiacylglycerol (1-(9Z,12Z)-octadecadienoyl,2-(7Z)-hexadecenoyl, 18:2(9Z,12Z)/16:1(7Z)) [chloroplast] + Reduced ferredoxin [chloroplast] + 2 H2O [chloroplast] + 4 Nicotinamide adenine dinucleotide phosphate [chloroplast]
   Genes: Q2HZ22

230. omega-6 desaturase (18:2(9Z,12Z)/16:1(7Z)) (DGDG) (No4)
   0.0021259 prot_Q2HZ24 [cytosol] + 0.0021259 prot_O48663 [cytosol] + pmet_DGDGW6DS1829Z12Z1617Z [chloroplast] -> Digalactosyldiacylglycerol (1-(9Z,12Z)-octadecadienoyl,2-(7Z)-hexadecenoyl, 18:2(9Z,12Z)/16:1(7Z)) [chloroplast] + Reduced ferredoxin [chloroplast] + 2 H2O [chloroplast] + 4 Nicotinamide adenine dinucleotide phosphate [chloroplast]
   Genes: O48663

231. omega-6 desaturase (18:2(9Z,12Z)/16:1(7Z)) (DGDG) (No5)
   0.0021259 prot_Q2HZ24 [cytosol] + pmet_DGDGW6DS1829Z12Z1617Z [chloroplast] -> Digalactosyldiacylglycerol (1-(9Z,12Z)-octadecadienoyl,2-(7Z)-hexadecenoyl, 18:2(9Z,12Z)/16:1(7Z)) [chloroplast] + Reduced ferredoxin [chloroplast] + 2 H2O [chloroplast] + 4 Nicotinamide adenine dinucleotide phosphate [chloroplast]

232. omega-6 desaturase (18:2(9Z,12Z)/16:1(7Z)) (DGDG) (No6)
   0.0021259 prot_Q2HZ23 [cytosol] + 0.0021259 prot_O48663 [cytosol] + pmet_DGDGW6DS1829Z12Z1617Z [chloroplast] -> Digalactosyldiacylglycerol (1-(9Z,12Z)-octadecadienoyl,2-(7Z)-hexadecenoyl, 18:2(9Z,12Z)/16:1(7Z)) [chloroplast] + Reduced ferredoxin [chloroplast] + 2 H2O [chloroplast] + 4 Nicotinamide adenine dinucleotide phosphate [chloroplast]
   Genes: O48663 and Q2HZ24

233. omega-6 desaturase (18:2(9Z,12Z)/16:1(7Z)) (DGDG) (No7)
   0.0021259 prot_Q2HZ23 [cytosol] + pmet_DGDGW6DS1829Z12Z1617Z [chloroplast] -> Digalactosyldiacylglycerol (1-(9Z,12Z)-octadecadienoyl,2-(7Z)-hexadecenoyl, 18:2(9Z,12Z)/16:1(7Z)) [chloroplast] + Reduced ferredoxin [chloroplast] + 2 H2O [chloroplast] + 4 Nicotinamide adenine dinucleotide phosphate [chloroplast]
   Genes: Q2HZ24

234. digalatcosyldiacylglycerol palmitate delta7-desaturase (18:1(9Z)/16:1(7Z)) (No2)
   0.0021259 prot_Q2HZ22 [cytosol] + 0.0021259 prot_O48663 [cytosol] + pmet_DGDGD7DS1819Z1617Z [chloroplast] -> Digalactosyldiacylglycerol (1-(9Z)-octadecenoyl,2-(7Z)-hexadecenoyl, 18:1(9Z)/16:1(7Z)) [chloroplast] + Reduced ferredoxin [chloroplast] + 2 H2O [chloroplast] + 4 Nicotinamide adenine dinucleotide phosphate [chloroplast]

235. digalatcosyldiacylglycerol palmitate delta7-desaturase (18:1(9Z)/16:1(7Z)) (No3)
   0.0021259 prot_Q2HZ22 [cytosol] + pmet_DGDGD7DS1819Z1617Z [chloroplast] -> Digalactosyldiacylglycerol (1-(9Z)-octadecenoyl,2-(7Z)-hexadecenoyl, 18:1(9Z)/16:1(7Z)) [chloroplast] + Reduced ferredoxin [chloroplast] + 2 H2O [chloroplast] + 4 Nicotinamide adenine dinucleotide phosphate [chloroplast]
   Genes: O48663 and Q2HZ22

236. digalatcosyldiacylglycerol palmitate delta7-desaturase (18:1(9Z)/16:1(7Z)) (No4)
   0.0021259 prot_Q2HZ24 [cytosol] + 0.0021259 prot_O48663 [cytosol] + pmet_DGDGD7DS1819Z1617Z [chloroplast] -> Digalactosyldiacylglycerol (1-(9Z)-octadecenoyl,2-(7Z)-hexadecenoyl, 18:1(9Z)/16:1(7Z)) [chloroplast] + Reduced ferredoxin [chloroplast] + 2 H2O [chloroplast] + 4 Nicotinamide adenine dinucleotide phosphate [chloroplast]
   Genes: Q2HZ22

237. digalatcosyldiacylglycerol palmitate delta7-desaturase (18:1(9Z)/16:1(7Z)) (No5)
   0.0021259 prot_Q2HZ24 [cytosol] + pmet_DGDGD7DS1819Z1617Z [chloroplast] -> Digalactosyldiacylglycerol (1-(9Z)-octadecenoyl,2-(7Z)-hexadecenoyl, 18:1(9Z)/16:1(7Z)) [chloroplast] + Reduced ferredoxin [chloroplast] + 2 H2O [chloroplast] + 4 Nicotinamide adenine dinucleotide phosphate [chloroplast]
   Genes: Q2HZ22

238. digalatcosyldiacylglycerol palmitate delta7-desaturase (18:1(9Z)/16:1(7Z)) (No6)
   0.0021259 prot_Q2HZ23 [cytosol] + 0.0021259 prot_O48663 [cytosol] + pmet_DGDGD7DS1819Z1617Z [chloroplast] -> Digalactosyldiacylglycerol (1-(9Z)-octadecenoyl,2-(7Z)-hexadecenoyl, 18:1(9Z)/16:1(7Z)) [chloroplast] + Reduced ferredoxin [chloroplast] + 2 H2O [chloroplast] + 4 Nicotinamide adenine dinucleotide phosphate [chloroplast]
   Genes: O48663

239. digalatcosyldiacylglycerol palmitate delta7-desaturase (18:1(9Z)/16:1(7Z)) (No7)
   0.0021259 prot_Q2HZ23 [cytosol] + pmet_DGDGD7DS1819Z1617Z [chloroplast] -> Digalactosyldiacylglycerol (1-(9Z)-octadecenoyl,2-(7Z)-hexadecenoyl, 18:1(9Z)/16:1(7Z)) [chloroplast] + Reduced ferredoxin [chloroplast] + 2 H2O [chloroplast] + 4 Nicotinamide adenine dinucleotide phosphate [chloroplast]

240. digalactosyl-diacylglycerol galactohydrolase (18:1(9Z)/16:0) (No1)
   Digalactosyldiacylglycerol (1-(9Z)-octadecenoyl,2-hexadecanoyl, 18:1(9Z)/16:0) [chloroplast] + H2O [chloroplast] + 7.6947e-05 prot_A0A2K3E6D1 [cytosol] -> D-Galactose [chloroplast] + Monogalactosyldiacylglycerol (1-(9Z)-octadecenoyl,2-hexadecanoyl, 18:1(9Z)/16:0) [chloroplast]
   Genes: A0A2K3E6D1

241. monogalatcosyldiacylglycerol palmitate delta7-desaturase (18:1(9Z)/16:1(7Z)) (arm)
   Oxidized ferredoxin + Monogalactosyldiacylglycerol (1-(9Z)-octadecenoyl,2-hexadecanoyl, 18:1(9Z)/16:0) + 4 Nicotinamide adenine dinucleotide phosphate - reduced + O2 -> pmet_MGDGD7DS1819Z1617Z  (chloroplast)
   Genes: (O48663 and A0A2K3CTD8) or (A0A2K3DD32 and A0A2K3CTD8) or (O48663 and Q2HZ22) or (A0A2K3DD32 and Q2HZ22) or (O48663 and Q2HZ21) or (A0A2K3DD32 and Q2HZ21) or (O48663 and Q2HZ24) or (A0A2K3DD32 and Q2HZ24) or (O48663 and Q2HZ23) or (A0A2K3DD32 and Q2HZ23)

242. monogalatcosyldiacylglycerol palmitate delta7-desaturase (18:1(9Z)/16:1(7Z)) (No1)
   0.0021259 prot_O48663 [cytosol] + pmet_MGDGD7DS1819Z1617Z [chloroplast] -> Reduced ferredoxin [chloroplast] + 2 H2O [chloroplast] + Monogalactosyldiacylglycerol (1-(9Z)-octadecenoyl,2-(7Z)-hexadecenoyl, 18:1(9Z)/16:1(7Z)) [chloroplast] + 4 Nicotinamide adenine dinucleotide phosphate [chloroplast]
   Genes: O48663

243. monogalatcosyldiacylglycerol palmitate delta7-desaturase (18:1(9Z)/16:1(7Z)) (No2)
   0.0021259 prot_Q2HZ22 [cytosol] + 0.0021259 prot_O48663 [cytosol] + pmet_MGDGD7DS1819Z1617Z [chloroplast] -> Reduced ferredoxin [chloroplast] + 2 H2O [chloroplast] + Monogalactosyldiacylglycerol (1-(9Z)-octadecenoyl,2-(7Z)-hexadecenoyl, 18:1(9Z)/16:1(7Z)) [chloroplast] + 4 Nicotinamide adenine dinucleotide phosphate [chloroplast]
   Genes: O48663 and Q2HZ22

244. monogalatcosyldiacylglycerol palmitate delta7-desaturase (18:1(9Z)/16:1(7Z)) (No3)
   0.0021259 prot_Q2HZ22 [cytosol] + pmet_MGDGD7DS1819Z1617Z [chloroplast] -> Reduced ferredoxin [chloroplast] + 2 H2O [chloroplast] + Monogalactosyldiacylglycerol (1-(9Z)-octadecenoyl,2-(7Z)-hexadecenoyl, 18:1(9Z)/16:1(7Z)) [chloroplast] + 4 Nicotinamide adenine dinucleotide phosphate [chloroplast]
   Genes: Q2HZ22

245. monogalatcosyldiacylglycerol palmitate delta7-desaturase (18:1(9Z)/16:1(7Z)) (No4)
   0.0021259 prot_Q2HZ24 [cytosol] + 0.0021259 prot_O48663 [cytosol] + pmet_MGDGD7DS1819Z1617Z [chloroplast] -> Reduced ferredoxin [chloroplast] + 2 H2O [chloroplast] + Monogalactosyldiacylglycerol (1-(9Z)-octadecenoyl,2-(7Z)-hexadecenoyl, 18:1(9Z)/16:1(7Z)) [chloroplast] + 4 Nicotinamide adenine dinucleotide phosphate [chloroplast]
   Genes: O48663

246. monogalatcosyldiacylglycerol palmitate delta7-desaturase (18:1(9Z)/16:1(7Z)) (No5)
   0.0021259 prot_Q2HZ24 [cytosol] + pmet_MGDGD7DS1819Z1617Z [chloroplast] -> Reduced ferredoxin [chloroplast] + 2 H2O [chloroplast] + Monogalactosyldiacylglycerol (1-(9Z)-octadecenoyl,2-(7Z)-hexadecenoyl, 18:1(9Z)/16:1(7Z)) [chloroplast] + 4 Nicotinamide adenine dinucleotide phosphate [chloroplast]

247. monogalatcosyldiacylglycerol palmitate delta7-desaturase (18:1(9Z)/16:1(7Z)) (No6)
   0.0021259 prot_Q2HZ23 [cytosol] + 0.0021259 prot_O48663 [cytosol] + pmet_MGDGD7DS1819Z1617Z [chloroplast] -> Reduced ferredoxin [chloroplast] + 2 H2O [chloroplast] + Monogalactosyldiacylglycerol (1-(9Z)-octadecenoyl,2-(7Z)-hexadecenoyl, 18:1(9Z)/16:1(7Z)) [chloroplast] + 4 Nicotinamide adenine dinucleotide phosphate [chloroplast]
   Genes: O48663 and Q2HZ24

248. monogalatcosyldiacylglycerol palmitate delta7-desaturase (18:1(9Z)/16:1(7Z)) (No7)
   0.0021259 prot_Q2HZ23 [cytosol] + pmet_MGDGD7DS1819Z1617Z [chloroplast] -> Reduced ferredoxin [chloroplast] + 2 H2O [chloroplast] + Monogalactosyldiacylglycerol (1-(9Z)-octadecenoyl,2-(7Z)-hexadecenoyl, 18:1(9Z)/16:1(7Z)) [chloroplast] + 4 Nicotinamide adenine dinucleotide phosphate [chloroplast]
   Genes: Q2HZ24

249. omega-6 desaturase (18:2(9Z,12Z)/16:0) (MGDG) (arm)
   Oxidized ferredoxin + Monogalactosyldiacylglycerol (1-(9Z)-octadecenoyl,2-hexadecanoyl, 18:1(9Z)/16:0) + 4 Nicotinamide adenine dinucleotide phosphate - reduced + O2 -> pmet_MGDGW6DS1829Z12Z160  (chloroplast)
   Genes: (O48663 and A0A2K3CTD8) or (O48663 and Q2HZ22) or (O48663 and Q2HZ21) or (O48663 and Q2HZ24) or (O48663 and Q2HZ23)

250. omega-6 desaturase (18:2(9Z,12Z)/16:0) (MGDG) (No1)
   0.0021259 prot_O48663 [cytosol] + pmet_MGDGW6DS1829Z12Z160 [chloroplast] -> Reduced ferredoxin [chloroplast] + 2 H2O [chloroplast] + Monogalactosyldiacylglycerol (1-(9Z,12Z)-octadecadienoyl,2-hexadecanoyl, 18:2(9Z,12Z)/16:0) [chloroplast] + 4 Nicotinamide adenine dinucleotide phosphate [chloroplast]
   Genes: O48663

251. monogalatcosyldiacylglycerol palmitate delta7-desaturase (18:2(9Z,12Z)/16:1(7Z)) (arm)
   Oxidized ferredoxin + Monogalactosyldiacylglycerol (1-(9Z,12Z)-octadecadienoyl,2-hexadecanoyl, 18:2(9Z,12Z)/16:0) + 4 Nicotinamide adenine dinucleotide phosphate - reduced + O2 -> pmet_MGDGD7DS1829Z12Z1617Z  (chloroplast)
   Genes: (O48663 and A0A2K3CTD8) or (A0A2K3DD32 and A0A2K3CTD8) or (O48663 and Q2HZ22) or (A0A2K3DD32 and Q2HZ22) or (O48663 and Q2HZ21) or (A0A2K3DD32 and Q2HZ21) or (O48663 and Q2HZ24) or (A0A2K3DD32 and Q2HZ24) or (O48663 and Q2HZ23) or (A0A2K3DD32 and Q2HZ23)

252. monogalatcosyldiacylglycerol palmitate delta7-desaturase (18:2(9Z,12Z)/16:1(7Z)) (No1)
   0.0021259 prot_O48663 [cytosol] + pmet_MGDGD7DS1829Z12Z1617Z [chloroplast] -> Reduced ferredoxin [chloroplast] + 2 H2O [chloroplast] + Monogalactosyldiacylglycerol (1-(9Z,12Z)-octadecadienoyl,2-(7Z)-hexadecenoyl, 18:2(9Z,12Z)/16:1(7Z)) [chloroplast] + 4 Nicotinamide adenine dinucleotide phosphate [chloroplast]
   Genes: O48663

253. monogalatcosyldiacylglycerol palmitate delta7-desaturase (18:2(9Z,12Z)/16:1(7Z)) (No2)
   0.0021259 prot_Q2HZ22 [cytosol] + 0.0021259 prot_O48663 [cytosol] + pmet_MGDGD7DS1829Z12Z1617Z [chloroplast] -> Reduced ferredoxin [chloroplast] + 2 H2O [chloroplast] + Monogalactosyldiacylglycerol (1-(9Z,12Z)-octadecadienoyl,2-(7Z)-hexadecenoyl, 18:2(9Z,12Z)/16:1(7Z)) [chloroplast] + 4 Nicotinamide adenine dinucleotide phosphate [chloroplast]
   Genes: O48663 and Q2HZ22

254. monogalatcosyldiacylglycerol palmitate delta7-desaturase (18:2(9Z,12Z)/16:1(7Z)) (No3)
   0.0021259 prot_Q2HZ22 [cytosol] + pmet_MGDGD7DS1829Z12Z1617Z [chloroplast] -> Reduced ferredoxin [chloroplast] + 2 H2O [chloroplast] + Monogalactosyldiacylglycerol (1-(9Z,12Z)-octadecadienoyl,2-(7Z)-hexadecenoyl, 18:2(9Z,12Z)/16:1(7Z)) [chloroplast] + 4 Nicotinamide adenine dinucleotide phosphate [chloroplast]
   Genes: Q2HZ22

255. monogalatcosyldiacylglycerol palmitate delta7-desaturase (18:2(9Z,12Z)/16:1(7Z)) (No4)
   0.0021259 prot_Q2HZ24 [cytosol] + 0.0021259 prot_O48663 [cytosol] + pmet_MGDGD7DS1829Z12Z1617Z [chloroplast] -> Reduced ferredoxin [chloroplast] + 2 H2O [chloroplast] + Monogalactosyldiacylglycerol (1-(9Z,12Z)-octadecadienoyl,2-(7Z)-hexadecenoyl, 18:2(9Z,12Z)/16:1(7Z)) [chloroplast] + 4 Nicotinamide adenine dinucleotide phosphate [chloroplast]
   Genes: O48663

256. monogalatcosyldiacylglycerol palmitate delta7-desaturase (18:2(9Z,12Z)/16:1(7Z)) (No5)
   0.0021259 prot_Q2HZ24 [cytosol] + pmet_MGDGD7DS1829Z12Z1617Z [chloroplast] -> Reduced ferredoxin [chloroplast] + 2 H2O [chloroplast] + Monogalactosyldiacylglycerol (1-(9Z,12Z)-octadecadienoyl,2-(7Z)-hexadecenoyl, 18:2(9Z,12Z)/16:1(7Z)) [chloroplast] + 4 Nicotinamide adenine dinucleotide phosphate [chloroplast]

257. monogalatcosyldiacylglycerol palmitate delta7-desaturase (18:2(9Z,12Z)/16:1(7Z)) (No6)
   0.0021259 prot_Q2HZ23 [cytosol] + 0.0021259 prot_O48663 [cytosol] + pmet_MGDGD7DS1829Z12Z1617Z [chloroplast] -> Reduced ferredoxin [chloroplast] + 2 H2O [chloroplast] + Monogalactosyldiacylglycerol (1-(9Z,12Z)-octadecadienoyl,2-(7Z)-hexadecenoyl, 18:2(9Z,12Z)/16:1(7Z)) [chloroplast] + 4 Nicotinamide adenine dinucleotide phosphate [chloroplast]
   Genes: O48663 and Q2HZ24

258. monogalatcosyldiacylglycerol palmitate delta7-desaturase (18:2(9Z,12Z)/16:1(7Z)) (No7)
   0.0021259 prot_Q2HZ23 [cytosol] + pmet_MGDGD7DS1829Z12Z1617Z [chloroplast] -> Reduced ferredoxin [chloroplast] + 2 H2O [chloroplast] + Monogalactosyldiacylglycerol (1-(9Z,12Z)-octadecadienoyl,2-(7Z)-hexadecenoyl, 18:2(9Z,12Z)/16:1(7Z)) [chloroplast] + 4 Nicotinamide adenine dinucleotide phosphate [chloroplast]
   Genes: Q2HZ24

259. omega-3 desaturase (18:3(9Z,12Z,15Z)/16:0) (MGDG) (arm)
   Oxidized ferredoxin + Monogalactosyldiacylglycerol (1-(9Z,12Z)-octadecadienoyl,2-hexadecanoyl, 18:2(9Z,12Z)/16:0) + 4 Nicotinamide adenine dinucleotide phosphate - reduced + O2 -> pmet_MGDGW3DS1839Z12Z15Z160  (chloroplast)
   Genes: (A8HMC4 and A0A2K3CTD8) or (A8HMC4 and Q2HZ22) or (A8HMC4 and Q2HZ21) or (A8HMC4 and Q2HZ24) or (A8HMC4 and Q2HZ23)

260. omega-3 desaturase (18:3(9Z,12Z,15Z)/16:0) (MGDG) (No1)
   0.018519 prot_A8HMC4 [cytosol] + pmet_MGDGW3DS1839Z12Z15Z160 [chloroplast] -> Reduced ferredoxin [chloroplast] + 2 H2O [chloroplast] + Monogalactosyldiacylglycerol (1-(9Z,12Z,15Z)-octadecatrienoyl,2-hexadecanoyl, 18:3(9Z,12Z,15Z)/16:0) [chloroplast] + 4 Nicotinamide adenine dinucleotide phosphate [chloroplast]
   Genes: A8HMC4

261. omega-3 desaturase (18:3(9Z,12Z,15Z)/16:0) (MGDG) (No2)
   0.018519 prot_Q2HZ22 [cytosol] + 0.018519 prot_A8HMC4 [cytosol] + pmet_MGDGW3DS1839Z12Z15Z160 [chloroplast] -> Reduced ferredoxin [chloroplast] + 2 H2O [chloroplast] + Monogalactosyldiacylglycerol (1-(9Z,12Z,15Z)-octadecatrienoyl,2-hexadecanoyl, 18:3(9Z,12Z,15Z)/16:0) [chloroplast] + 4 Nicotinamide adenine dinucleotide phosphate [chloroplast]
   Genes: A8HMC4 and Q2HZ22

262. omega-3 desaturase (18:3(9Z,12Z,15Z)/16:0) (MGDG) (No3)
   0.018519 prot_Q2HZ24 [cytosol] + 0.018519 prot_A8HMC4 [cytosol] + pmet_MGDGW3DS1839Z12Z15Z160 [chloroplast] -> Reduced ferredoxin [chloroplast] + 2 H2O [chloroplast] + Monogalactosyldiacylglycerol (1-(9Z,12Z,15Z)-octadecatrienoyl,2-hexadecanoyl, 18:3(9Z,12Z,15Z)/16:0) [chloroplast] + 4 Nicotinamide adenine dinucleotide phosphate [chloroplast]
   Genes: A8HMC4

263. omega-3 desaturase (18:3(9Z,12Z,15Z)/16:0) (MGDG) (No4)
   0.018519 prot_Q2HZ23 [cytosol] + 0.018519 prot_A8HMC4 [cytosol] + pmet_MGDGW3DS1839Z12Z15Z160 [chloroplast] -> Reduced ferredoxin [chloroplast] + 2 H2O [chloroplast] + Monogalactosyldiacylglycerol (1-(9Z,12Z,15Z)-octadecatrienoyl,2-hexadecanoyl, 18:3(9Z,12Z,15Z)/16:0) [chloroplast] + 4 Nicotinamide adenine dinucleotide phosphate [chloroplast]
   Genes: A8HMC4 and Q2HZ24

Subsystem: Glycerolipid metabolism